Glyoxylate and dicarboxylate metabolism in Blautia gnavus ERR1203926
Subsystem of AGORA2 Blautia gnavus ERR1203926, a genome-scale metabolic model of Blautia gnavus ERR1203926, version 2.01. It holds 6 reactions and 9 genes.

reaction | equation | compartment | EC | gene rule | PMID
Glyoxylate Oxidase | glyoxylate + H2O + NAD+ => 2 H+ + NADH + oxalate(2-) | cytosol | - | ERR1203926.contigs.RAST.CDS.705 or ERR1203926.contigs.RAST.CDS.2968 | -
lacaldehyde reductase (S-propane-1,2-diol forming) | H+ + (S)-lactaldehyde + NADH <=> (S)-propane-1,2-diol + NAD+ | cytosol | 1.1.1.77 | ERR1203926.contigs.RAST.CDS.3057 | -
Phosphoglycolate Phosphatase | 2-phosphonatoglycolate(3-) + H2O => glycolate + phosphate | cytosol | 3.1.3.18 | ERR1203926.contigs.RAST.CDS.2648 or ERR1203926.contigs.RAST.CDS.80 or ERR1203926.contigs.RAST.CDS.2576 | -
L(+)-tartrate dehydratase | L-tartrate => H2O + Oxaloacetate | cytosol | 4.2.1.32 | ERR1203926.contigs.RAST.CDS.2360 or ERR1203926.contigs.RAST.CDS.2361 | -
tartronate semialdehyde reductase irreversible | 2-Hydroxy-3-oxopropanoate + H+ + NADH => D-glycerate + NAD+ | cytosol | - | ERR1203926.contigs.RAST.CDS.2607 | -
tartronate semialdehyde reductase, NADP | 2-Hydroxy-3-oxopropanoate + H+ + NADPH <=> D-glycerate + NADP+ | cytosol | 1.1.1.60 | ERR1203926.contigs.RAST.CDS.2607 | -

Genes: ERR1203926.contigs.RAST.CDS.705, ERR1203926.contigs.RAST.CDS.2968, ERR1203926.contigs.RAST.CDS.3057, ERR1203926.contigs.RAST.CDS.2648, ERR1203926.contigs.RAST.CDS.80, ERR1203926.contigs.RAST.CDS.2576, ERR1203926.contigs.RAST.CDS.2360, ERR1203926.contigs.RAST.CDS.2361, ERR1203926.contigs.RAST.CDS.2607